Streptococcus_ratti_FA-1_=_DSM_20564_SEED_model (opencobra/COBRA.papers): Transport
Organism: Streptococcus ratti
108 reactions and 93 genes.
The model file names no subsystems; reactions are grouped by the subsystem or pathway that their identifiers have in BiGG, VMH, KEGG or MetaCyc, so a group may be only a fragment of its pathway.

- H2O [cytosol_0] + ATP [cytosol_0] + L-methionine R-oxide [extracellular_0] -> ADP [cytosol_0] + Phosphate [cytosol_0] + H+ [cytosol_0] + L-methionine R-oxide [cytosol_0]. L-methionine R-oxide transport via ABC system, encoded by SRA_RS01280 and SRA_RS01265 and unknown gene.
- H2O [cytosol_0] + ATP [cytosol_0] + Pb [cytosol_0] -> ADP [cytosol_0] + Phosphate [cytosol_0] + H+ [cytosol_0] + Pb [extracellular_0]. Lead (Pb+2) ABC transporter, encoded by SRA_RS07155 or SRA_RS00465.
- H2O [cytosol_0] + ATP [cytosol_0] + L-alanylglycine [extracellular_0] -> ADP [cytosol_0] + Phosphate [cytosol_0] + H+ [cytosol_0] + L-alanylglycine [cytosol_0]. oligopeptide transporting ATPase (EC 3.6.3.23, 3.A.1.5.-), encoded by SRA_RS09225 or SRA_RS09235 or SRA_RS09230 or SRA_RS09245.
- H2O [cytosol_0] + ATP [cytosol_0] + ala-L-Thr-L [extracellular_0] -> ADP [cytosol_0] + Phosphate [cytosol_0] + H+ [cytosol_0] + ala-L-Thr-L [cytosol_0]. Dipeptide transport via ABC system (ala-thr) (EC 3.A.1.5.-), encoded by SRA_RS09225 or SRA_RS09235 or SRA_RS09230 or SRA_RS09245.
- H2O [cytosol_0] + ATP [cytosol_0] + ala-L-glu-L [extracellular_0] -> ADP [cytosol_0] + Phosphate [cytosol_0] + H+ [cytosol_0] + ala-L-glu-L [cytosol_0]. Dipeptide transport via ABC system (ala-glu) (EC 3.A.1.5.-), encoded by SRA_RS09225 or SRA_RS09235 or SRA_RS09230 or SRA_RS09245.
- Phosphoenolpyruvate [cytosol_0] + Salicin [extracellular_0] <-> Pyruvate [cytosol_0] + Salicin-6P [cytosol_0]. salicin transport via PEP:Pyr PTS, encoded by (SRA_RS09605 or SRA_RS04695 or SRA_RS07520) and (SRA_RS04695 or SRA_RS09605 or SRA_RS07520) and unknown gene and (SRA_RS04695 or SRA_RS09605 or SRA_RS07520) and SRA_RS06795.
- Phosphoenolpyruvate [cytosol_0] + GLUM [extracellular_0] <-> Pyruvate [cytosol_0] + D-Glucosamine phosphate [cytosol_0]. D-glucosamine transport via PEP:Pyr PTS, encoded by SRA_RS06795 and unknown gene.
- Phosphoenolpyruvate [cytosol_0] + D-Fructose [extracellular_0] <-> Pyruvate [cytosol_0] + D-fructose-1-phosphate [cytosol_0]. D-fructose transport via PEP:Pyr PTS, encoded by SRA_RS04230 and (SRA_RS03490 or SRA_RS04230) and SRA_RS04230 and unknown gene and SRA_RS06795.
- Phosphoenolpyruvate [cytosol_0] + D-Mannitol [extracellular_0] <-> Pyruvate [cytosol_0] + D-mannitol-1-phosphate [cytosol_0]. mannitol transport via PEP:Pyr PTS, encoded by SRA_RS05480 and SRA_RS06795 and unknown gene and SRA_RS05470 and SRA_RS05480.
- Phosphoenolpyruvate [cytosol_0] + Maltose [extracellular_0] <-> Pyruvate [cytosol_0] + maltose-6-phosphate [cytosol_0]. maltose transport via PEP:Pyr PTS, encoded by SRA_RS06795 and unknown gene and SRA_RS08475 and SRA_RS08475.
- Phosphoenolpyruvate [cytosol_0] + Sucrose [extracellular_0] <-> Pyruvate [cytosol_0] + 6-Phosphosucrose [cytosol_0]. sucrose transport via PEP:Pyr PTS, encoded by SRA_RS06795 and unknown gene and SRA_RS00970 and SRA_RS00970.
- Phosphoenolpyruvate [cytosol_0] + Dulcose [extracellular_0] <-> Pyruvate [cytosol_0] + Galactitol 1-phosphate [cytosol_0]. Galactitol transport via PEP:Pyr PTS, encoded by SRA_RS08230 and SRA_RS08220 and unknown gene and SRA_RS08225 and SRA_RS06795.
- Phosphoenolpyruvate [cytosol_0] + N-Acetyl-D-glucosamine [extracellular_0] <-> Pyruvate [cytosol_0] + N-Acetyl-D-glucosamine 6-phosphate [cytosol_0]. N-Acetyl-D-glucosamine transport via PEP:Pyr PTS, encoded by unknown genes and SRA_RS06795 and unknown gene.
- Phosphoenolpyruvate [cytosol_0] + Ursin [extracellular_0] <-> Pyruvate [cytosol_0] + Arbutin-6P [cytosol_0]. arbutin transport via PEP:Pyr PTS, encoded by (SRA_RS09605 or SRA_RS04695 or SRA_RS07520) and (SRA_RS09605 or SRA_RS04695 or SRA_RS07520) and (SRA_RS04695 or SRA_RS09605 or SRA_RS07520) and unknown gene and SRA_RS06795.
- Phosphoenolpyruvate [cytosol_0] + LACT [extracellular_0] <-> Pyruvate [cytosol_0] + Lactose-6-phosphate [cytosol_0]. Lactose transport via PEP:Pyr PTS, encoded by SRA_RS06275 or SRA_RS06280 or SRA_RS06275.
- Phosphoenolpyruvate [cytosol_0] + Sorbitol [extracellular_0] <-> Pyruvate [cytosol_0] + Sorbitol 6-phosphate [cytosol_0]. D-sorbitol transport via PEP:Pyr PTS, encoded by unknown gene and SRA_RS06795 and SRA_RS07960 and SRA_RS07965 and SRA_RS07970.
- Phosphoenolpyruvate [cytosol_0] + D-Mannose [extracellular_0] <-> Pyruvate [cytosol_0] + D-mannose-6-phosphate [cytosol_0]. D-mannose transport via PEP:Pyr PTS, encoded by SRA_RS01115 or (SRA_RS01105 and unknown gene and SRA_RS06795 and SRA_RS01105 and SRA_RS01110).
- D-Glucose [extracellular_0] + Phosphoenolpyruvate [cytosol_0] <-> Pyruvate [cytosol_0] + D-glucose-6-phosphate [cytosol_0]. D glucose transport via PEP Pyr PTS, encoded by unknown genes and SRA_RS06795 and unknown gene) or (SRA_RS08475 and SRA_RS08475).
- Phosphoenolpyruvate [cytosol_0] + TRHL [extracellular_0] <-> Pyruvate [cytosol_0] + Trehalose 6-phosphate [cytosol_0]. trehalose transport via PEP:Pyr PTS, encoded by unknown gene and SRA_RS06795 and SRA_RS08445 and SRA_RS08445.
- Phosphoenolpyruvate [cytosol_0] + CELB [extracellular_0] <-> Pyruvate [cytosol_0] + cellobiose 6-phoshate [cytosol_0]. cellobiose transport via PEP:Pyr PTS, encoded by (SRA_RS02695 and (SRA_RS03480 or SRA_RS02685)) or SRA_RS02675.
- H2O [cytosol_0] + ATP [cytosol_0] + Cd2+ [cytosol_0] -> ADP [cytosol_0] + Phosphate [cytosol_0] + H+ [cytosol_0] + Cd2+ [extracellular_0]. Cadmium translocating P type ATPase (EC 3.6.3.3, 3.6.3.46, 3.A.3.-.-), encoded by SRA_RS00465 or SRA_RS07155.
- H+ [extracellular_0] + K+ [extracellular_0] + Cd2+ [cytosol_0] <-> H+ [cytosol_0] + K+ [cytosol_0] + Cd2+ [extracellular_0]. cadminum transport out via antiport, encoded by SRA_RS02180.
- H2O [cytosol_0] -> H2O [extracellular_0]. H2Ot5, encoded by unknown gene.
- H2O [cytosol_0] + ATP [cytosol_0] + L-Leucine [extracellular_0] -> ADP [cytosol_0] + Phosphate [cytosol_0] + H+ [cytosol_0] + L-Leucine [cytosol_0]. nonpolar amino acid transporting ATPase (EC 3.6.3.22), encoded by SRA_RS02345 or SRA_RS02335 or SRA_RS02340 or SRA_RS02330 or SRA_RS02325.
- H2O [cytosol_0] + ATP [cytosol_0] + Cys-Gly [extracellular_0] -> ADP [cytosol_0] + Phosphate [cytosol_0] + H+ [cytosol_0] + Cys-Gly [cytosol_0]. oligopeptide transporting ATPase (EC 3.6.3.23, 3.A.1.5.-), encoded by SRA_RS09225 or SRA_RS09235 or SRA_RS09230 or SRA_RS09245.
- (R)-3-Hydroxybutanoate [extracellular_0] <-> (R)-3-Hydroxybutanoate [cytosol_0]. transport of (r)-3-hydroxybutanoate [extraorganism-cytosol](passive), encoded by SRA_RS08390.
- NH3 [extracellular_0] <-> NH3 [cytosol_0]. Ammonia transport via diffusion, encoded by SRA_RS02385.
- L-Arginine [extracellular_0] + Ornithine [cytosol_0] <-> L-Arginine [cytosol_0] + Ornithine [extracellular_0]. arginine/ornithine antiporter, encoded by SRA_RS08700.
- H2O [cytosol_0] + ATP [cytosol_0] + hexanesulfonate [extracellular_0] -> ADP [cytosol_0] + Phosphate [cytosol_0] + H+ [cytosol_0] + hexanesulfonate [cytosol_0]. hexanesulfonate transport via ABC system, encoded by unknown gene and SRA_RS06940 and unknown gene.
- H2O [cytosol_0] + ATP [cytosol_0] + Fe2+ [extracellular_0] -> ADP [cytosol_0] + Phosphate [cytosol_0] + H+ [cytosol_0] + Fe2+ [cytosol_0]. iron (II) transport via ABC system, encoded by SRA_RS07260.
- Nicotinamide ribonucleotide [extracellular_0] <-> Nicotinamide ribonucleotide [cytosol_0]. NMN permease, encoded by SRA_RS04500.
- H2O [cytosol_0] + ATP [cytosol_0] + Gly-Met [extracellular_0] -> ADP [cytosol_0] + Phosphate [cytosol_0] + H+ [cytosol_0] + Gly-Met [cytosol_0]. oligopeptide transporting ATPase (EC 3.6.3.23, 3.A.1.5.-), encoded by SRA_RS09225 or SRA_RS09235 or SRA_RS09230 or SRA_RS09245.
- H2O [cytosol_0] + ATP [cytosol_0] + Phosphate [extracellular_0] <-> ADP [cytosol_0] + 2 Phosphate [cytosol_0] + H+ [cytosol_0]. phosphate transporting ATPase (EC 3.6.3.27, 3.A.1.7.-, 7.3.2.1), encoded by SRA_RS05295 and SRA_RS05290 and SRA_RS05300 and (SRA_RS05285 or SRA_RS05280).
- H2O [cytosol_0] + ATP [cytosol_0] + L-Methionine [extracellular_0] -> ADP [cytosol_0] + Phosphate [cytosol_0] + L-Methionine [cytosol_0] + H+ [cytosol_0]. nonpolar amino acid transporting ATPase (EC 3.6.3.22), encoded by SRA_RS01280 and SRA_RS01265 and unknown gene.
- H2O [cytosol_0] + ATP [cytosol_0] + Choline sulfate [extracellular_0] -> ADP [cytosol_0] + Phosphate [cytosol_0] + H+ [cytosol_0] + Choline sulfate [cytosol_0]. Choline ABC transport, encoded by SRA_RS08920 and SRA_RS08930 and SRA_RS08925 and SRA_RS08915.
- H2O [cytosol_0] + ATP [cytosol_0] + Choline [extracellular_0] -> ADP [cytosol_0] + Phosphate [cytosol_0] + H+ [cytosol_0] + Choline [cytosol_0]. choline transport via ABC system, encoded by SRA_RS08920 and SRA_RS08925 and SRA_RS08930 and SRA_RS08915.
- H2O [cytosol_0] + ATP [cytosol_0] + ala-L-asp-L [extracellular_0] -> ADP [cytosol_0] + Phosphate [cytosol_0] + H+ [cytosol_0] + ala-L-asp-L [cytosol_0]. oligopeptide transporting ATPase (EC 3.6.3.23, 3.A.1.5.-), encoded by SRA_RS09225 or SRA_RS09235 or SRA_RS09230 or SRA_RS09245.
- H2O [cytosol_0] + ATP [cytosol_0] + ethanesulfonate [extracellular_0] -> ADP [cytosol_0] + Phosphate [cytosol_0] + H+ [cytosol_0] + ethanesulfonate [cytosol_0]. ethanesulfonate transport via ABC system, encoded by unknown gene and SRA_RS06940 and unknown gene.
- H2O [cytosol_0] + ATP [cytosol_0] + Taurine [extracellular_0] -> ADP [cytosol_0] + Phosphate [cytosol_0] + H+ [cytosol_0] + Taurine [cytosol_0]. ATP phosphohydrolase taurine importing (EC 3.6.3.36, 3.A.1.17.-), encoded by unknown gene and SRA_RS06940 and unknown gene.
- H2O [cytosol_0] + ATP [cytosol_0] + Gly-Phe [extracellular_0] -> ADP [cytosol_0] + Phosphate [cytosol_0] + H+ [cytosol_0] + Gly-Phe [cytosol_0]. Gly-Phe ABC transporters (EC 3.A.1.5.-), encoded by SRA_RS09225 or SRA_RS09235 or SRA_RS09230 or SRA_RS09245.
- H2O [cytosol_0] + ATP [cytosol_0] + Spermidine [extracellular_0] -> ADP [cytosol_0] + Phosphate [cytosol_0] + H+ [cytosol_0] + Spermidine [cytosol_0]. spermidine transport via ABC system (EC 3.6.3.31), encoded by SRA_RS04675 and SRA_RS04680 and unknown genes and SRA_RS04685 and unknown gene and SRA_RS04670.
- H2O [cytosol_0] + ATP [cytosol_0] + Ferrichrome [extracellular_0] -> ADP [cytosol_0] + Phosphate [cytosol_0] + H+ [cytosol_0] + Ferrichrome [cytosol_0]. ferrichrome transport via ABC system, encoded by unknown gene and SRA_RS02260 and unknown genes.
- H2O [cytosol_0] + ATP [cytosol_0] + D-Methionine [extracellular_0] -> ADP [cytosol_0] + Phosphate [cytosol_0] + H+ [cytosol_0] + D-Methionine [cytosol_0]. D methionine transport via ABC system (EC 7.4.2.j), encoded by SRA_RS01265 and unknown gene and SRA_RS01280.
- H2O [cytosol_0] + ATP [cytosol_0] + Butyro-betaine [extracellular_0] -> ADP [cytosol_0] + Phosphate [cytosol_0] + H+ [cytosol_0] + Butyro-betaine [cytosol_0]. Butyro-betaine ABC transport, encoded by SRA_RS04720 and SRA_RS04720 and SRA_RS04715.
- H2O [cytosol_0] + ATP [cytosol_0] + Gly-Cys [extracellular_0] -> ADP [cytosol_0] + Phosphate [cytosol_0] + H+ [cytosol_0] + Gly-Cys [cytosol_0]. Gly-Cys ABC transporters (EC 3.A.1.5.-), encoded by SRA_RS09225 or SRA_RS09235 or SRA_RS09230 or SRA_RS09245.
- H2O [cytosol_0] + ATP [cytosol_0] + Putrescine [extracellular_0] -> ADP [cytosol_0] + Phosphate [cytosol_0] + H+ [cytosol_0] + Putrescine [cytosol_0]. putrescine transport via ABC system (EC 3.6.3.31), encoded by SRA_RS04675 and unknown gene and SRA_RS04680 and unknown gene and SRA_RS04685 and unknown gene and SRA_RS04670.
- H2O [cytosol_0] + ATP [cytosol_0] + Gly-Gln [extracellular_0] -> ADP [cytosol_0] + Phosphate [cytosol_0] + H+ [cytosol_0] + Gly-Gln [cytosol_0]. oligopeptide transporting ATPase (EC 3.6.3.23, 3.A.1.5.-), encoded by SRA_RS09225 or SRA_RS09235 or SRA_RS09230 or SRA_RS09245.
- H+ [extracellular_0] + Riboflavin [extracellular_0] <-> H+ [cytosol_0] + Riboflavin [cytosol_0]. riboflavin transport in via proton symport, encoded by SRA_RS02170.
- H2O [cytosol_0] + ATP [cytosol_0] + L-Cysteine [extracellular_0] -> ADP [cytosol_0] + Phosphate [cytosol_0] + H+ [cytosol_0] + L-Cysteine [cytosol_0]. ATP phosphohydrolase polar amino acid importing (EC 3.6.3.21), encoded by SRA_RS00570 or SRA_RS01285.
- H2O [cytosol_0] + ATP [cytosol_0] + L-Arabinose [extracellular_0] -> ADP [cytosol_0] + Phosphate [cytosol_0] + H+ [cytosol_0] + L-Arabinose [cytosol_0]. L arabinose transport via ABC system, encoded by (SRA_RS07610 and SRA_RS07620 and SRA_RS07615) or (SRA_RS07600 or SRA_RS06665).
- H2O [cytosol_0] + ATP [cytosol_0] + Amylotriose [extracellular_0] -> ADP [cytosol_0] + Phosphate [cytosol_0] + H+ [cytosol_0] + Amylotriose [cytosol_0]. ATP phosphohydrolase disaccharide importing (EC 3.6.3.18), encoded by SRA_RS06650 and SRA_RS06660 and unknown gene and SRA_RS06655.
- H2O [cytosol_0] + ATP [cytosol_0] + Maltose [extracellular_0] -> ADP [cytosol_0] + Phosphate [cytosol_0] + H+ [cytosol_0] + Maltose [cytosol_0]. Maltose-ABC transport (EC 3.6.3.18, 3.6.3.19, 3.A.1.1.-), encoded by (SRA_RS07610 and SRA_RS07615 and SRA_RS07620) or (SRA_RS06665 or SRA_RS07600) or (SRA_RS06650 and SRA_RS06660 and SRA_RS06655).
- H2O [cytosol_0] + ATP [cytosol_0] + Isethionate [extracellular_0] -> ADP [cytosol_0] + Phosphate [cytosol_0] + H+ [cytosol_0] + Isethionate [cytosol_0]. Isethionate transport via ABC system, encoded by SRA_RS06940 and unknown genes.
- H2O [cytosol_0] + ATP [cytosol_0] + butanesulfonate [extracellular_0] -> ADP [cytosol_0] + Phosphate [cytosol_0] + H+ [cytosol_0] + butanesulfonate [cytosol_0]. butanesulfonate transport via ABC system, encoded by unknown gene and SRA_RS06940 and unknown gene.
- H2O [cytosol_0] + ATP [cytosol_0] + BET [extracellular_0] -> ADP [cytosol_0] + Phosphate [cytosol_0] + H+ [cytosol_0] + BET [cytosol_0]. Glycine betaine transport via ABC system (EC 3.A.1.12.-), encoded by (SRA_RS04715 and SRA_RS04720 and SRA_RS04720) or SRA_RS05110 or SRA_RS05105 or SRA_RS04715.
- H2O [cytosol_0] + ATP [cytosol_0] + Gly-Tyr [extracellular_0] -> ADP [cytosol_0] + Phosphate [cytosol_0] + H+ [cytosol_0] + Gly-Tyr [cytosol_0]. Gly-Try ABC transporters (EC 3.A.1.5.-), encoded by SRA_RS09225 or SRA_RS09235 or SRA_RS09230 or SRA_RS09245.
- H2O [cytosol_0] + ATP [cytosol_0] + fe3 [extracellular_0] -> ADP [cytosol_0] + Phosphate [cytosol_0] + H+ [cytosol_0] + fe3 [cytosol_0]. ATP phosphohydrolase ferric ion transporting (EC 3.6.3.30, 7.2.2.e), encoded by unknown gene.
- H2O [cytosol_0] + ATP [cytosol_0] + L-Proline [extracellular_0] -> ADP [cytosol_0] + Phosphate [cytosol_0] + H+ [cytosol_0] + L-Proline [cytosol_0]. nonpolar amino acid transporting ATPase (EC 3.6.3.22), encoded by SRA_RS05110 or SRA_RS05105.
- Mn2+ [extracellular_0] + H+ [extracellular_0] -> Mn2+ [cytosol_0] + H+ [cytosol_0]. manganese transport in via proton symport (EC 2.A.55.-.-), encoded by SRA_RS02920.
- Co2+ [cytosol_0] <-> Co2+ [extracellular_0]. cobalt transport in/out via permease (no H+), encoded by SRA_RS01025.
- H2O [cytosol_0] + ATP [cytosol_0] + ARSENOBETAINE [extracellular_0] -> ADP [cytosol_0] + Phosphate [cytosol_0] + H+ [cytosol_0] + ARSENOBETAINE [cytosol_0]. arsenobetaine transport in via ABC system, encoded by SRA_RS04720 and SRA_RS04720 and SRA_RS04715.
- H2O [cytosol_0] + ATP [cytosol_0] + L-Methionine S-oxide [extracellular_0] -> ADP [cytosol_0] + Phosphate [cytosol_0] + H+ [cytosol_0] + L-Methionine S-oxide [cytosol_0]. L-methionine S-oxide transport via ABC system, encoded by SRA_RS01280 and unknown gene and SRA_RS01265.
- Cl- [cytosol_0] <-> Cl- [extracellular_0]. chlorideion transport out via diffusion, encoded by SRA_RS03380 or SRA_RS03375 or SRA_RS02855.
- H2O [cytosol_0] + ATP [cytosol_0] + Hg2+ [cytosol_0] -> ADP [cytosol_0] + Phosphate [cytosol_0] + H+ [cytosol_0] + Hg2+ [extracellular_0]. Mercury (Hg+2) ABC transporter, encoded by SRA_RS07155 or SRA_RS00465.
- H2O [cytosol_0] + ATP [cytosol_0] + Ala-Leu [extracellular_0] -> ADP [cytosol_0] + Phosphate [cytosol_0] + H+ [cytosol_0] + Ala-Leu [cytosol_0]. oligopeptide transporting ATPase (EC 3.6.3.23, 3.A.1.5.-), encoded by SRA_RS09225 or SRA_RS09235 or SRA_RS09230 or SRA_RS09245.
- H+ [extracellular_0] + Aminoethanol [extracellular_0] <-> H+ [cytosol_0] + Aminoethanol [cytosol_0]. ethanolamine transport in/out via proton symport (EC 2.A.3.5.-), encoded by SRA_RS04120.
- H2O [cytosol_0] + ATP [cytosol_0] + L-Cysteate [extracellular_0] -> ADP [cytosol_0] + Phosphate [cytosol_0] + H+ [cytosol_0] + L-Cysteate [cytosol_0]. cysteate transport via ABC system, encoded by SRA_RS06940 and unknown genes.
- H2O [cytosol_0] + ATP [cytosol_0] + gly-asp-L [extracellular_0] -> ADP [cytosol_0] + Phosphate [cytosol_0] + H+ [cytosol_0] + gly-asp-L [cytosol_0]. oligopeptide transporting ATPase (EC 3.6.3.23), encoded by SRA_RS09225 or SRA_RS09235 or SRA_RS09230 or SRA_RS09245.
- H2O [cytosol_0] + ATP [cytosol_0] + Carnitine [extracellular_0] -> ADP [cytosol_0] + Phosphate [cytosol_0] + H+ [cytosol_0] + Carnitine [cytosol_0]. Carnitine-ABC transport, encoded by SRA_RS08915 and SRA_RS08930 and SRA_RS08925 and SRA_RS08920.
- H2O [cytosol_0] + ATP [cytosol_0] + MOPS [extracellular_0] -> ADP [cytosol_0] + Phosphate [cytosol_0] + H+ [cytosol_0] + MOPS [cytosol_0]. MOPS transport via ABC system, encoded by SRA_RS06940 and unknown genes.
- H2O [cytosol_0] + ATP [cytosol_0] + crotonobetaine [extracellular_0] -> ADP [cytosol_0] + Phosphate [cytosol_0] + H+ [cytosol_0] + crotonobetaine [cytosol_0]. Crotono-betaine ABC transport, encoded by SRA_RS04720 and SRA_RS04720 and SRA_RS04715.
- H2O [cytosol_0] + ATP [cytosol_0] + Sulfoacetate [extracellular_0] -> ADP [cytosol_0] + Phosphate [cytosol_0] + H+ [cytosol_0] + Sulfoacetate [cytosol_0]. sulfoacetate transport via ABC system, encoded by unknown gene and SRA_RS06940 and unknown gene.
- H2O [cytosol_0] + ATP [cytosol_0] + gly-pro-L [extracellular_0] -> ADP [cytosol_0] + Phosphate [cytosol_0] + H+ [cytosol_0] + gly-pro-L [cytosol_0]. Dipeptide transport via ABC system (gly-pro-L) (EC 3.A.1.5.-), encoded by SRA_RS09225 or SRA_RS09235 or SRA_RS09230 or SRA_RS09245.
- H2O [cytosol_0] + ATP [cytosol_0] + Maltohexaose [extracellular_0] -> ADP [cytosol_0] + Phosphate [cytosol_0] + H+ [cytosol_0] + Maltohexaose [cytosol_0]. maltohexaose transport via ABC system, encoded by SRA_RS06655 or SRA_RS06660 or SRA_RS06650.
- H2O [cytosol_0] + ATP [cytosol_0] + Gly-Leu [extracellular_0] -> ADP [cytosol_0] + Phosphate [cytosol_0] + H+ [cytosol_0] + Gly-Leu [cytosol_0]. Gly-Leu ABC transporters (EC 3.A.1.5.-), encoded by SRA_RS09225 or SRA_RS09235 or SRA_RS09230 or SRA_RS09245.
- H2O [cytosol_0] + ATP [cytosol_0] + L-Isoleucine [extracellular_0] -> ADP [cytosol_0] + Phosphate [cytosol_0] + H+ [cytosol_0] + L-Isoleucine [cytosol_0]. nonpolar amino acid transporting ATPase (EC 3.6.3.22), encoded by SRA_RS02345 or SRA_RS02335 or SRA_RS02340 or SRA_RS02330.
- H2O [cytosol_0] + ATP [cytosol_0] + BIOT [extracellular_0] -> ADP [cytosol_0] + Phosphate [cytosol_0] + H+ [cytosol_0] + BIOT [cytosol_0]. Biotin ABC transporter, encoded by SRA_RS00910.
- H+ [extracellular_0] + K+ [cytosol_0] <-> H+ [cytosol_0] + K+ [extracellular_0]. potassium transport out via proton antiport (EC 2.A.37.-.-), encoded by SRA_RS02140 or SRA_RS02145.
- O2 [extracellular_0] <-> O2 [cytosol_0]. O2 transport via diffusion, encoded by unknown gene.
- H2O [cytosol_0] + ATP [cytosol_0] + gly-glu-L [extracellular_0] -> ADP [cytosol_0] + Phosphate [cytosol_0] + H+ [cytosol_0] + gly-glu-L [cytosol_0]. Dipeptide transport via ABC system (gly-glu), encoded by SRA_RS09225 or SRA_RS09235 or SRA_RS09230 or SRA_RS09245.
- H2O [cytosol_0] + ATP [cytosol_0] + methanesulfonate [extracellular_0] -> ADP [cytosol_0] + Phosphate [cytosol_0] + H+ [cytosol_0] + methanesulfonate [cytosol_0]. methanesulfonate transport via ABC system, encoded by SRA_RS06940 and unknown genes.
- H2O [cytosol_0] + ATP [cytosol_0] + Ala-Gln [extracellular_0] -> ADP [cytosol_0] + Phosphate [cytosol_0] + H+ [cytosol_0] + Ala-Gln [cytosol_0]. oligopeptide transporting ATPase (EC 3.6.3.23, 3.A.1.5.-), encoded by SRA_RS09225 or SRA_RS09235 or SRA_RS09230 or SRA_RS09245.
- H2O [cytosol_0] + ATP [cytosol_0] + L-Glutamine [extracellular_0] -> ADP [cytosol_0] + Phosphate [cytosol_0] + L-Glutamine [cytosol_0] + H+ [cytosol_0]. ATP phosphohydrolase polar amino acid importing (EC 3.6.3.21, 7.4.2.1), encoded by SRA_RS03810 and (SRA_RS07270 or SRA_RS03805) and (SRA_RS03810 or SRA_RS04425 or SRA_RS04430).
- H2O [cytosol_0] + ATP [cytosol_0] + met-L-ala-L [extracellular_0] -> ADP [cytosol_0] + Phosphate [cytosol_0] + H+ [cytosol_0] + met-L-ala-L [cytosol_0]. Dipeptide transport via ABC system (met-ala) (EC 3.A.1.5.-), encoded by SRA_RS09225 or SRA_RS09235 or SRA_RS09230 or SRA_RS09245.
- H2O [cytosol_0] + ATP [cytosol_0] + L-Valine [extracellular_0] -> ADP [cytosol_0] + Phosphate [cytosol_0] + H+ [cytosol_0] + L-Valine [cytosol_0]. nonpolar amino acid transporting ATPase (EC 3.6.3.22), encoded by SRA_RS02345 or SRA_RS02335 or SRA_RS02340 or SRA_RS02330.
- H2O [cytosol_0] + ATP [cytosol_0] + gly-asn-L [extracellular_0] -> ADP [cytosol_0] + Phosphate [cytosol_0] + H+ [cytosol_0] + gly-asn-L [cytosol_0]. Dipeptide transport via ABC system (gly-asn) (EC 3.A.1.5.-), encoded by SRA_RS09225 or SRA_RS09235 or SRA_RS09230 or SRA_RS09245.
- K+ [extracellular_0] <-> K+ [cytosol_0]. Potassium uptake (EC 1.A.1.-.-), encoded by SRA_RS09485.
- H2O [cytosol_0] + ATP [cytosol_0] + Ala-His [extracellular_0] -> ADP [cytosol_0] + Phosphate [cytosol_0] + H+ [cytosol_0] + Ala-His [cytosol_0]. oligopeptide transporting ATPase (EC 3.6.3.23, 3.A.1.5.-), encoded by SRA_RS09225 or SRA_RS09235 or SRA_RS09230 or SRA_RS09245.
- CO2 [extracellular_0] <-> CO2 [cytosol_0]. CO2 transporter via diffusion, encoded by unknown gene.
- H2O [cytosol_0] + ATP [cytosol_0] + D-Glucose [extracellular_0] -> ADP [cytosol_0] + Phosphate [cytosol_0] + D-Glucose [cytosol_0] + H+ [cytosol_0]. D-Glucose-ABC transport (EC 7.5.2.-), encoded by (SRA_RS07615 and SRA_RS07620 and SRA_RS07610) or (SRA_RS06665 or SRA_RS07600).
- Heme [extracellular_0] + H2O [cytosol_0] + ATP [cytosol_0] -> ADP [cytosol_0] + H+ [cytosol_0] + Phosphate [cytosol_0] + Heme [cytosol_0]. Heme transport via ABC system, encoded by unknown gene.
- CoA [extracellular_0] -> CoA [cytosol_0]. CoA transporter, encoded by unknown gene.
- H+ [extracellular_0] + Folate [extracellular_0] -> H+ [cytosol_0] + Folate [cytosol_0]. folate transport via proton simport, encoded by unknown gene.
- Thiamin [extracellular_0] + H+ [extracellular_0] -> H+ [cytosol_0] + Thiamin [cytosol_0]. Thiamine transporter, encoded by unknown gene.
- H+ [extracellular_0] + ocdca [extracellular_0] -> ocdca [cytosol_0] + H+ [cytosol_0]. Octadecanoate transport via proton symport, encoded by unknown gene.
- H2O [cytosol_0] + ATP [cytosol_0] + meso-2,6-Diaminopimelate [extracellular_0] -> Phosphate [cytosol_0] + meso-2,6-Diaminopimelate [cytosol_0] + ADP [cytosol_0] + H+ [cytosol_0]. M-diaminopimelic acid ABC transport (EC 7.4.2.-), encoded by unknown gene.
- Menaquinone 7 [extracellular_0] -> Menaquinone 7 [cytosol_0]. Menaquinone transport, encoded by unknown gene.
- H+ [extracellular_0] + Adenosine [extracellular_0] -> H+ [cytosol_0] + Adenosine [cytosol_0]. ADNt2r, encoded by unknown gene.
- Ca2+ [extracellular_0] + H+ [cytosol_0] -> H+ [extracellular_0] + Ca2+ [cytosol_0]. calcium transport in/out via proton antiporter (EC 2.A.19.-.-), encoded by unknown gene.
- Lanosterol [extracellular_0] -> Lanosterol [cytosol_0]. ATP-dependent permease AUS1, encoded by unknown gene.
- H+ [extracellular_0] + Guanosine [extracellular_0] -> Guanosine [cytosol_0] + H+ [cytosol_0]. Guanosine ion-coupled transport, encoded by unknown gene.
- Sulfate [extracellular_0] + H+ [extracellular_0] -> Sulfate [cytosol_0] + H+ [cytosol_0]. sulfate transport in via proton symport (EC 2.A.53.-.-), encoded by unknown gene.
- H2O [cytosol_0] + ATP [cytosol_0] + Cu2+ [extracellular_0] -> ADP [cytosol_0] + Phosphate [cytosol_0] + Cu2+ [cytosol_0] + H+ [cytosol_0]. Copper transport via ABC system, encoded by SRA_RS07155 or SRA_RS00465.
- H2O [cytosol_0] + ATP [cytosol_0] + Cu2+ [cytosol_0] -> ADP [cytosol_0] + Phosphate [cytosol_0] + Cu2+ [extracellular_0] + H+ [cytosol_0]. Copper transporting ATPase (EC 3.6.3.-, 3.6.3.4, 3.A.3.-.-), encoded by SRA_RS00465 or SRA_RS07155.
- H2O [cytosol_0] + ATP [cytosol_0] + Zn2+ [extracellular_0] -> ADP [cytosol_0] + Phosphate [cytosol_0] + Zn2+ [cytosol_0] + H+ [cytosol_0]. zinc transport via ABC system (EC 3.A.1.15.-, 7.2.2.s), encoded by (SRA_RS00485 or SRA_RS01560) and SRA_RS01555 and unknown gene.
- Zn2+ [cytosol_0] + H+ [extracellular_0] + K+ [extracellular_0] <-> Zn2+ [extracellular_0] + H+ [cytosol_0] + K+ [cytosol_0]. ZN2t4, encoded by SRA_RS02180.
- H2O [cytosol_0] + ATP [cytosol_0] + Mg [extracellular_0] -> ADP [cytosol_0] + Phosphate [cytosol_0] + H+ [cytosol_0] + Mg [cytosol_0]. Mg2 plus importing ATPase (EC 3.6.3.2, 7.2.2.m), encoded by unknown gene.
- Mg [cytosol_0] <-> Mg [extracellular_0]. magnesium transport in/out via permease (no H+) (EC 1.A.35.-.-), encoded by SRA_RS01025.